# Sulfur cycle - Bordetella parapertussis Bpp5
KEGG pathway bpar01320
Organism: Bordetella parapertussis Bpp5 (Prokaryotes > Bacteria > Betaproteobacteria > Bordetella)
Genes are placed on KEGG's reference pathway by orthology. The organism may not use every step.
Only part of this genome's gene assignments is listed here.
Class: Pathway map

Assimilatory sulfate reduction, sulfate => H2S (module M00176, partly present)
1) Sulfate => Adenylyl sulfate. ATP + Sulfate <=> Diphosphate + Adenylyl sulfate (R00529, EC 2.7.7.4). Catalysed by sulfate adenylyltransferase subunit 1: cysN (BN117_1678); sulfate adenylyltransferase subunit 2: cysD (BN117_1677).
2) Adenylyl sulfate => 3'-Phosphoadenylyl sulfate. Reaction R00509.
3) 3'-Phosphoadenylyl sulfate => Sulfite. Thioredoxin + 3'-Phosphoadenylyl sulfate <=> Thioredoxin disulfide + Sulfite + Adenosine 3',5'-bisphosphate (R02021, EC 1.8.4.8). Catalysed by phosphoadenosine phosphosulfate reductase: cysH (BN117_1676).
4) Sulfite => Hydrogen sulfide. Hydrogen sulfide + 3 NADP+ + 3 H2O <=> Sulfite + 3 NADPH + 3 H+ (R00858, EC 1.8.1.2). Catalysed by sulfite reductase (NADPH) flavoprotein alpha-component: BN117_3035; sulfite reductase (NADPH) hemoprotein beta-component: cysI (BN117_0392).

Further reactions
  Thiosulfate => Tetrathionate. 2 Thiosulfate + 2 Ferricytochrome c <=> Tetrathionate + 2 Ferrocytochrome c (R00029, EC 1.8.2.2). Catalysed by thiosulfate dehydrogenase: BN117_2704.
